# 2-Oxocarboxylic acid metabolism - Corynebacterium singulare
KEGG pathway csx01210
Organism: Corynebacterium singulare (Prokaryotes > Bacteria > Actinomycetota > Corynebacterium)
Derived from the reference map by orthology, which does not show that the pathway is active here.
Class: Pathway map

2-Oxocarboxylic acids, also called 2-oxo acids and alpha-keto acids, are the most elementary set of metabolites that includes pyruvate (2-oxopropanoate), 2-oxobutanoate, oxaloacetate (2-oxosuccinate) and 2-oxoglutarate. This diagram illustrates the architecture of chain extension and modification reaction modules for 2-oxocarboxylic acids. The chain extension module RM001 is a tricarboxylic pathway where acetyl-CoA derived carbon is used to extend the chain length by one. The chain modification modules RM002 (including RM032) and RM033, together with a reductive amination step (RC00006 or RC00036), generate basic and branched-chain amino acids, respectively. The modification module RM030 is used in the biosynthesis of glucosinolates, a class of plant secondary metabolites, for conversion to oxime followed by addition of thio-glucose moiety. Furthermore, the chain extension from 2-oxoadipate to 2-oxosuberate is followed by coenzyme B biosynthesis in methonogenic archaea.

[Valine/isoleucine biosynthesis, pyruvate => valine / 2-oxobutanoate => isoleucine (module M00019, complete in this genome)]
Step 1: Pyruvate => (S)-2-Acetolactate. (S)-2-Acetolactate + CO2 <=> 2 Pyruvate (R00226, EC 2.2.1.6). Catalysed by acetolactate synthase I/II/III large subunit: ilvG (CSING_03635), ilvB (CSING_06175); acetolactate synthase I/III small subunit: ilvH (CSING_06180).
Step 2: (S)-2-Acetolactate <=> 3-Hydroxy-3-methyl-2-oxobutanoic acid (R05071, EC 1.1.1.86). Catalysed by ketol-acid reductoisomerase: ilvC (CSING_06185).
Step 3: 3-Hydroxy-3-methyl-2-oxobutanoic acid => (R)-2,3-Dihydroxy-3-methylbutanoate. (R)-2,3-Dihydroxy-3-methylbutanoate + NADP+ <=> 3-Hydroxy-3-methyl-2-oxobutanoic acid + NADPH + H+ (R04440, EC 1.1.1.86). Catalysed by ketol-acid reductoisomerase: ilvC.
* Alternative to steps 2-3: (S)-2-Acetolactate => (R)-2,3-Dihydroxy-3-methylbutanoate. (R)-2,3-Dihydroxy-3-methylbutanoate + NADP+ <=> (S)-2-Acetolactate + NADPH + H+ (R04439, EC 1.1.1.86). Catalysed by ketol-acid reductoisomerase: ilvC.
Step 4: (R)-2,3-Dihydroxy-3-methylbutanoate => 3-Methyl-2-oxobutanoic acid. (R)-2,3-Dihydroxy-3-methylbutanoate <=> 3-Methyl-2-oxobutanoic acid + H2O (R04441, EC 4.2.1.9). Catalysed by dihydroxy-acid dehydratase: ilvD (CSING_06165).
Step 5: 3-Methyl-2-oxobutanoic acid <=> L-Valine. L-Valine + 2-Oxoglutarate <=> 3-Methyl-2-oxobutanoic acid + L-Glutamate (R01214, EC 2.6.1.42). Catalysed by branched-chain amino acid aminotransferase: ilvE (CSING_09255).
Step 6: New starting compound: 2-Oxobutanoate => (S)-2-Aceto-2-hydroxybutanoate. Pyruvate + 2-Oxobutanoate <=> (S)-2-Aceto-2-hydroxybutanoate + CO2 (R08648, EC 2.2.1.6). Catalysed by acetolactate synthase I/II/III large subunit: ilvG, ilvB; acetolactate synthase I/III small subunit: ilvH.
Step 7: (S)-2-Aceto-2-hydroxybutanoate <=> (R)-3-Hydroxy-3-methyl-2-oxopentanoate (R05069, EC 1.1.1.86). Catalysed by ketol-acid reductoisomerase: ilvC.
Step 8: (R)-3-Hydroxy-3-methyl-2-oxopentanoate => (R)-2,3-Dihydroxy-3-methylpentanoate. (R)-2,3-Dihydroxy-3-methylpentanoate + NADP+ <=> (R)-3-Hydroxy-3-methyl-2-oxopentanoate + NADPH + H+ (R05068, EC 1.1.1.86). Catalysed by ketol-acid reductoisomerase: ilvC.
Step 9: (R)-2,3-Dihydroxy-3-methylpentanoate => (S)-3-Methyl-2-oxopentanoic acid. (R)-2,3-Dihydroxy-3-methylpentanoate <=> (S)-3-Methyl-2-oxopentanoic acid + H2O (R05070, EC 4.2.1.9). Catalysed by dihydroxy-acid dehydratase: ilvD.
Step 10: (S)-3-Methyl-2-oxopentanoic acid <=> L-Isoleucine. L-Isoleucine + 2-Oxoglutarate <=> (S)-3-Methyl-2-oxopentanoic acid + L-Glutamate (R02199, EC 2.6.1.42). Catalysed by branched-chain amino acid aminotransferase: ilvE.

[Citrate cycle, first carbon oxidation, oxaloacetate => 2-oxoglutarate (module M00010, complete in this genome)]
Step 1: Oxaloacetate + Acetyl-CoA => Citrate. Citrate + CoA <=> Acetyl-CoA + H2O + Oxaloacetate (R00351, EC 2.3.3.1, 2.3.3.5). Catalysed by citrate synthase: gltA (CSING_04320); 2-methylcitrate synthase: prpC2 (CSING_03020).
Step 2: Citrate => Isocitrate. Citrate <=> cis-Aconitate + H2O (R01325, EC 4.2.1.3). Catalysed by aconitate hydratase: acn (CSING_06810). Then: Isocitrate <=> cis-Aconitate + H2O (R01900, EC 4.2.1.3). Catalysed by aconitate hydratase: acn. Alternatively: Citrate <=> Isocitrate (R01324, EC 4.2.1.3). Catalysed by aconitate hydratase: acn.
Step 3: Isocitrate => 2-Oxoglutarate. Isocitrate + NADP+ <=> Oxalosuccinate + NADPH + H+ (R01899, EC 1.1.1.42). Catalysed by isocitrate dehydrogenase: icd (CSING_02930). Then: Oxalosuccinate <=> 2-Oxoglutarate + CO2 (R00268, EC 1.1.1.42). Catalysed by isocitrate dehydrogenase: icd. Alternatively: Isocitrate + NADP+ <=> 2-Oxoglutarate + CO2 + NADPH + H+ (R00267, EC 1.1.1.42). Catalysed by isocitrate dehydrogenase: icd.

[Ornithine biosynthesis, glutamate => ornithine (module M00028, complete in this genome)]
Step 1: L-Glutamate => N-Acetyl-L-glutamate. Acetyl-CoA + L-Glutamate <=> CoA + N-Acetyl-L-glutamate (R00259, EC 2.3.1.1). Catalysed by glutamate N-acetyltransferase / amino-acid N-acetyltransferase: argJ (CSING_07410); N-acetylglutamate synthase: CSING_11805.
Step 2: N-Acetyl-L-glutamate => N-Acetyl-L-glutamate 5-phosphate. ATP + N-Acetyl-L-glutamate <=> ADP + N-Acetyl-L-glutamate 5-phosphate (R02649, EC 2.7.2.8). Catalysed by acetylglutamate kinase: argB (CSING_07405).
Step 3: N-Acetyl-L-glutamate 5-phosphate => N-Acetyl-L-glutamate 5-semialdehyde. N-Acetyl-L-glutamate 5-semialdehyde + Orthophosphate + NADP+ <=> N-Acetyl-L-glutamate 5-phosphate + NADPH + H+ (R03443, EC 1.2.1.38). Catalysed by N-acetyl-gamma-glutamyl-phosphate reductase: argC (CSING_07415).
Step 4: N-Acetyl-L-glutamate 5-semialdehyde => N-Acetylornithine. N-Acetylornithine + 2-Oxoglutarate <=> N-Acetyl-L-glutamate 5-semialdehyde + L-Glutamate (R02283, EC 2.6.1.11). Catalysed by acetylornithine/N-succinyldiaminopimelate aminotransferase: argD (CSING_07400).
Step 5: N-Acetylornithine => L-Ornithine. N-Acetylornithine + L-Glutamate <=> L-Ornithine + N-Acetyl-L-glutamate (R02282, EC 2.3.1.35). Catalysed by glutamate N-acetyltransferase / amino-acid N-acetyltransferase: argJ.

[Leucine biosynthesis, 2-oxoisovalerate => 2-oxoisocaproate (module M00432, complete in this genome)]
Step 1: 3-Methyl-2-oxobutanoic acid + Acetyl-CoA => alpha-Isopropylmalate. alpha-Isopropylmalate + CoA <=> Acetyl-CoA + 3-Methyl-2-oxobutanoic acid + H2O (R01213, EC 2.3.3.13). Catalysed by 2-isopropylmalate synthase: leuA (CSING_00990).
Step 2: alpha-Isopropylmalate => (2R,3S)-3-Isopropylmalate. alpha-Isopropylmalate <=> 2-Isopropylmaleate + H2O (R03968, EC 4.2.1.33). Catalysed by 3-isopropylmalate/(R)-2-methylmalate dehydratase large subunit: leuC (CSING_06415); 3-isopropylmalate/(R)-2-methylmalate dehydratase small subunit: leuD (CSING_06420). Then: (2R,3S)-3-Isopropylmalate <=> 2-Isopropylmaleate + H2O (R04001, EC 4.2.1.33). Catalysed by 3-isopropylmalate/(R)-2-methylmalate dehydratase large subunit: leuC; 3-isopropylmalate/(R)-2-methylmalate dehydratase small subunit: leuD.
Step 3: (2R,3S)-3-Isopropylmalate => 4-Methyl-2-oxopentanoate. (2R,3S)-3-Isopropylmalate + NAD+ <=> (2S)-2-Isopropyl-3-oxosuccinate + NADH + H+ (R04426, EC 1.1.1.85). Catalysed by 3-isopropylmalate dehydrogenase: leuB (CSING_06205). Then: 4-Methyl-2-oxopentanoate + CO2 <=> (2S)-2-Isopropyl-3-oxosuccinate (R01652). Non-enzymatic.

[Isoleucine biosynthesis, pyruvate => 2-oxobutanoate (module M00535, partly present)]
Step 1: Pyruvate => (R)-2-Methylmalate. Reaction R07399. No gene is listed for this step.
Step 2: (R)-2-Methylmalate => 2-Methylmaleate. (R)-2-Methylmalate <=> 2-Methylmaleate + H2O (R03896, EC 4.2.1.35). Catalysed by 3-isopropylmalate/(R)-2-methylmalate dehydratase large subunit: leuC; 3-isopropylmalate/(R)-2-methylmalate dehydratase small subunit: leuD.
Step 3: 2-Methylmaleate => D-erythro-3-Methylmalate. 2-Methylmaleate + H2O <=> D-erythro-3-Methylmalate (R03898, EC 4.2.1.35). Catalysed by 3-isopropylmalate/(R)-2-methylmalate dehydratase large subunit: leuC; 3-isopropylmalate/(R)-2-methylmalate dehydratase small subunit: leuD.
Step 4: D-erythro-3-Methylmalate => 2-Oxobutanoate. 2-Oxobutanoate + CO2 + NADH + H+ <=> D-erythro-3-Methylmalate + NAD+ (R00994, EC 1.1.1.85). Catalysed by 3-isopropylmalate dehydrogenase: leuB.

[Further reactions]
* L-Aspartate => 4-Phospho-L-aspartate. ATP + L-Aspartate <=> ADP + 4-Phospho-L-aspartate (R00480, EC 2.7.2.4). Catalysed by aspartate kinase: lysC (CSING_01005).
* 4-Phospho-L-aspartate => L-Aspartate 4-semialdehyde. L-Aspartate 4-semialdehyde + Orthophosphate + NADP+ <=> 4-Phospho-L-aspartate + NADPH + H+ (R02291, EC 1.2.1.11). Catalysed by aspartate-semialdehyde dehydrogenase: asd (CSING_01010).
* 2-Oxoglutarate <=> L-Glutamate. L-Alanine + 2-Oxoglutarate <=> Pyruvate + L-Glutamate (R00258, EC 2.6.1.2). Catalysed by alanine-synthesizing transaminase: aspC (CSING_12170).
* 2-Oxoglutarate => Succinyl-CoA. 2-Oxoglutarate + CoA + NAD+ <=> Succinyl-CoA + CO2 + NADH + H+ (R08549, EC 1.2.1.105). Catalysed by dihydrolipoyl dehydrogenase: lpd (CSING_01495); multifunctional 2-oxoglutarate metabolism enzyme: odhA (CSING_05545).
* 2-Oxoadipate => Glutaryl-CoA. 2-Oxoadipate + CoA + NAD+ <=> Glutaryl-CoA + CO2 + NADH + H+ (R01933, EC 1.2.1.-). Catalysed by dihydrolipoyl dehydrogenase: lpd.
* Pyruvate => Acetyl-CoA. Pyruvate + CoA + NAD+ <=> Acetyl-CoA + CO2 + NADH + H+ (R00209, EC 1.2.1.104). Catalysed by pyruvate dehydrogenase E1 component: aceE (CSING_09625); dihydrolipoyl dehydrogenase: lpd; pyruvate dehydrogenase E2 component (dihydrolipoyllysine-residue acetyltransferase): sucB (CSING_09280).
* (S)-2-Acetolactate => (R)-Acetoin. (S)-2-Acetolactate <=> (R)-Acetoin + CO2 (R02948, EC 4.1.1.5). Catalysed by acetolactate decarboxylase: alsD (CSING_03140).
* 3-Methyl-2-oxobutanoic acid => 2-Methylpropanoyl-CoA. 3-Methyl-2-oxobutanoic acid + CoA + NAD+ <=> 2-Methylpropanoyl-CoA + CO2 + NADH + H+ (R01210, EC 1.2.1.25). Catalysed by dihydrolipoyl dehydrogenase: lpd.
* 2-Oxobutanoate <=> (S)-2-Aminobutanoate. (S)-2-Aminobutanoate + 2-Oxoglutarate <=> 2-Oxobutanoate + L-Glutamate (R10991, EC 2.6.1.42). Catalysed by branched-chain amino acid aminotransferase: ilvE.
* (S)-3-Methyl-2-oxopentanoic acid => (S)-2-Methylbutanoyl-CoA. (S)-3-Methyl-2-oxopentanoic acid + CoA + NAD+ <=> (S)-2-Methylbutanoyl-CoA + CO2 + NADH + H+ (R03171, EC 1.2.1.25). Catalysed by dihydrolipoyl dehydrogenase: lpd.
* alpha-Isopropylmalate => (2R,3S)-3-Isopropylmalate. (2R,3S)-3-Isopropylmalate <=> alpha-Isopropylmalate (R10170, EC 4.2.1.33). Catalysed by 3-isopropylmalate/(R)-2-methylmalate dehydratase large subunit: leuC; 3-isopropylmalate/(R)-2-methylmalate dehydratase small subunit: leuD.
* (2R,3S)-3-Isopropylmalate => 4-Methyl-2-oxopentanoate. (2R,3S)-3-Isopropylmalate + NAD+ <=> 4-Methyl-2-oxopentanoate + CO2 + NADH + H+ (R10052, EC 1.1.1.85). Catalysed by 3-isopropylmalate dehydrogenase: leuB.
* 4-Methyl-2-oxopentanoate <=> L-Leucine. L-Leucine + 2-Oxoglutarate <=> 4-Methyl-2-oxopentanoate + L-Glutamate (R01090, EC 2.6.1.42). Catalysed by branched-chain amino acid aminotransferase: ilvE.
* 4-Methyl-2-oxopentanoate => 3-Methylbutanoyl-CoA. 4-Methyl-2-oxopentanoate + CoA + NAD+ <=> 3-Methylbutanoyl-CoA + CO2 + NADH + H+ (R01651, EC 1.2.1.25). Catalysed by dihydrolipoyl dehydrogenase: lpd.
* 2-(2'-Methylthio)ethylmalic acid <=> 3-(2'-Methylthio)ethylmalic acid (R08620, EC 4.2.1.170). Catalysed by 3-isopropylmalate/(R)-2-methylmalate dehydratase large subunit: leuC.
* Links 2-Oxo-5-methylthiopentanoic acid and Homomethionine. 2-Oxo-5-methylthiopentanoic acid + L-Amino acid <=> Homomethionine + 2-Oxo acid (R08622, EC 2.6.1.-). Catalysed by branched-chain amino acid aminotransferase: ilvE.
* 2-(3'-Methylthio)propylmalic acid <=> 3-(3'-Methylthio)propylmalic acid (R08624, EC 4.2.1.170). Catalysed by 3-isopropylmalate/(R)-2-methylmalate dehydratase large subunit: leuC.
* Links 2-Oxo-6-methylthiohexanoic acid and Dihomomethionine. 2-Oxo-6-methylthiohexanoic acid + L-Amino acid <=> Dihomomethionine + 2-Oxo acid (R08626, EC 2.6.1.-). Catalysed by branched-chain amino acid aminotransferase: ilvE.
* 2-(4'-Methylthio)butylmalic acid <=> 3-(4'-Methylthio)butylmalic acid (R08628, EC 4.2.1.170). Catalysed by 3-isopropylmalate/(R)-2-methylmalate dehydratase large subunit: leuC.
* 2-(5'-Methylthio)pentylmalic acid <=> 3-(5'-Methylthio)pentylmalic acid (R08634, EC 4.2.1.170). Catalysed by 3-isopropylmalate/(R)-2-methylmalate dehydratase large subunit: leuC.
* 2-(6'-Methylthio)hexylmalic acid <=> 3-(6'-Methylthio)hexylmalic acid (R08641, EC 4.2.1.170). Catalysed by 3-isopropylmalate/(R)-2-methylmalate dehydratase large subunit: leuC.
* 2-(7'-Methylthio)heptylmalic acid <=> 3-(7'-Methylthio)heptylmalic acid (R08645, EC 4.2.1.170). Catalysed by 3-isopropylmalate/(R)-2-methylmalate dehydratase large subunit: leuC.

[Modules complete in this genome]
* Valine/isoleucine biosynthesis, pyruvate => valine / 2-oxobutanoate => isoleucine (M00019)
* Ornithine biosynthesis, glutamate => ornithine (M00028)
* Citrate cycle, first carbon oxidation, oxaloacetate => 2-oxoglutarate (M00010)
* Citrate cycle, second carbon oxidation, 2-oxoglutarate => oxaloacetate (M00011)
* Leucine biosynthesis, 2-oxoisovalerate => 2-oxoisocaproate (M00432)
* Pyruvate oxidation, pyruvate => acetyl-CoA (M00307)

[Related pathways]
* Citrate cycle (TCA cycle); Arginine biosynthesis; Alanine, aspartate and glutamate metabolism; Glycine, serine and threonine metabolism; Cysteine and methionine metabolism; Valine, leucine and isoleucine biosynthesis; Lysine biosynthesis; Lysine degradation; Pyruvate metabolism; Propanoate metabolism; Methane metabolism
